Methane metabolism in Lactobacillus sp. HMSC056D05
Subsystem of Lactobacillus sp. HMSC056D05 (Tjmoutinho/Lactobacillus), a genome-scale metabolic model of Lactobacillus sp. HMSC056D05. It holds 3 reactions and 8 genes.
The model file names no subsystems; reactions are grouped by the subsystem or pathway that their identifiers have in BiGG, VMH, KEGG or MetaCyc, so a group may be only a fragment of its pathway.

1. ATP:D-fructose-6-phosphate 1-phosphotransferase (rxn00545_c), EC 2.7.1.11
   ATP + D-fructose-6-phosphate <=> ADP + H+ + D-fructose-1,6-bisphosphate  (cytosol)
   Genes: 1739473_._3_._peg_._1686 or 1739473_._3_._peg_._2939

2. D-Fructose-1,6-bisphosphate 1-phosphohydrolase (rxn00549_c), EC 3.1.3.11
   H2O + D-fructose-1,6-bisphosphate => Phosphate + D-fructose-6-phosphate  (cytosol)
   Genes: 1739473_._3_._peg_._1367 or 1739473_._3_._peg_._2940

3. D-fructose-1,6-bisphosphate D-glyceraldehyde-3-phosphate-lyase (glycerone-phosphate-forming) (rxn00786_c), EC 4.1.2.13
   D-fructose-1,6-bisphosphate <=> Glycerone-phosphate + Glyceraldehyde3-phosphate  (cytosol)
   Genes: 1739473_._3_._peg_._1339 or 1739473_._3_._peg_._1597 or 1739473_._3_._peg_._1636 or 1739473_._3_._peg_._2896